Model Exported from COBRA Toolbox (emilpaulitz/PCM): Phenylalanine, tyrosine and tryptophan biosynthesis
Organism: Arabidopsis thaliana
14 reactions and 23 genes.

1. L-arogenate:NADP+ oxidoreductase (R00733), EC 1.3.1.78
   NADP+ + Arogenate -> NADPH + CO2, carbon dioxide + L-Tyrosine  (chloroplast)
   Genes: LOC125190668 or LOC125192354
   Rhea 15417, 15418; KEGG R00733; MetaNetX MNXR106659

2. chorismate pyruvate-lyase (amino-accepting; anthranilate-forming) (R00985), EC 4.1.3.27
   Ammonia + Chorismate <-> H2O, water + Pyruvate + H+, proton + Anthranilate  (chloroplast)
   Genes: LOC125191967 or LOC125200787 or LOC125218996 or LOC125224045
   KEGG R00985; MetaNetX MNXR152986

3. (1S,2R)-1-C-(indol-3-yl)glycerol 3-phosphate D-glyceraldehyde-3-phosphate-lyase (R02340), EC 4.2.1.20, 4.1.2.8
   Indoleglycerol phosphate <-> 2 H+, proton + Glyceraldehyde 3-phosphate + Indole  (chloroplast)
   Genes: (TSA1 and lcl_NC_062970.1_prot_XP_047949971.1_4204) or (TSA1 and lcl_NC_062970.1_prot_XP_047949971.1_4204)
   Rhea 14081, 14082; KEGG R02340; MetaNetX MNXR151536

4. N-(5-Phospho-beta-D-ribosyl)anthranilate ketol-isomerase (R03509), EC 5.3.1.24
   3 H+, proton + N-(5-Phospho-D-ribosyl)anthranilate -> 1-(2-Carboxyphenylamino)-1-deoxy-D-ribulose 5-phosphate  (chloroplast)
   Genes: LOC125201734
   Rhea 21540, 21541; KEGG R03509; MetaNetX MNXR103156

5. 1-(2-Carboxyphenylamino)-1-deoxy-D-ribulose-5-phosphate carboxy-lyase(cyclizing) (R03508), EC 4.1.1.48
   1-(2-Carboxyphenylamino)-1-deoxy-D-ribulose 5-phosphate -> H2O, water + CO2, carbon dioxide + Indoleglycerol phosphate  (chloroplast)
   Genes: LOC125201459
   Rhea 23476, 23477; KEGG R03508; MetaNetX MNXR145290

6. L-serine hydro-lyase [adding 1-C-(indol-3-yl)glycerol 3-phosphate; L-tryptophan and glyceraldehyde-3-phosphate-forming] (R02722), EC 4.2.1.20
   Serine + Indoleglycerol phosphate -> H2O, water + L-Tryptophan + 2 H+, proton + Glyceraldehyde 3-phosphate  (chloroplast)
   Genes: (TSA1 and lcl_NC_062970.1_prot_XP_047949971.1_4204) or (TSA1 and lcl_NC_062970.1_prot_XP_047949971.1_4204)
   Rhea 10532, 10533; KEGG R02722; MetaNetX MNXR146414

7. AGN dehydratase (AGNDA_h), EC 4.2.1.91
   H+, proton + Arogenate -> H2O, water + CO2, carbon dioxide + Phenylalanine  (chloroplast)
   Genes: LOC125196937 or LOC125210805 or LOC125215577
   Rhea 12536, 12537; KEGG R00691; MetaNetX MNXR95958

8. L-Phenylalanine:2-oxoglutarate aminotransferase (R00694), EC 2.6.1.1, 2.6.1.9
   alpha-Ketoglutarate, 2-Oxoglutarate + Phenylalanine <-> Glutamate + Phenylpyruvate  (chloroplast)
   Genes: lcl_NC_062967.1_prot_XP_047973310.1_284
   Rhea 25152, 25153; KEGG R00694; MetaNetX MNXR126234

9. prephenate:NADP+ oxidoreductase(decarboxylating) (R01730), EC 1.3.1.13
   NADP+ + H+, proton + Prephenate -> NADPH + CO2, carbon dioxide + 3-(4-Hydroxyphenyl)pyruvate  (chloroplast)
   Rhea 21640, 21641; KEGG R01730; MetaNetX MNXR146106
   Note: Imported from aragem model, gpr from Uniprot

10. L-serine hydro-lyase (adding indole; L-tryptophan-forming) (R00674), EC 4.2.1.20
   Serine + Indole -> H2O, water + L-Tryptophan  (chloroplast)
   Genes: (TSA1 and lcl_NC_062970.1_prot_XP_047949971.1_4204) or (TSA1 and lcl_NC_062970.1_prot_XP_047949971.1_4204)
   Rhea 26434, 26435; KEGG R00674; MetaNetX MNXR146597

11. N-(5-Phospho-D-ribosyl)anthranilate:pyrophosphate phosphoribosyl-transferase (R01073), EC 2.4.2.18
   Diphosphate, Pyrophosphate + N-(5-Phospho-D-ribosyl)anthranilate <-> Anthranilate + 5-Phosphoribosyl 1-pyrophosphate  (chloroplast)
   Rhea 11768, 11769; KEGG R01073; MetaNetX MNXR190678

12. Chorismate pyruvate-lyase (amino-accepting) (R00986), EC 4.1.3.27
   Glutamine + Chorismate -> Pyruvate + Glutamate + H+, proton + Anthranilate  (chloroplast)
   Genes: (AT1G24807 and ASA2 and AT3G55870 and (lcl_NC_062968.1_prot_XP_047976789.1_1849 or lcl_NC_062968.1_prot_XP_047983345.1_894)) or (lcl_NC_062968.1_prot_XP_047976789.1_1849 and ASA2 and AT3G55870 and (lcl_NC_062968.1_prot_XP_047976789.1_1849 or lcl_NC_062968.1_prot_XP_047983345.1_894)) or (ASB1 and ASA2 and AT3G55870 and (lcl_NC_062968.1_prot_XP_047976789.1_1849 or lcl_NC_062968.1_prot_XP_047983345.1_894)) or (AT1G24807 and ASA2 and ASA1 and (lcl_NC_062968.1_prot_XP_047976789.1_1849 or lcl_NC_062968.1_prot_XP_047983345.1_894)) or (lcl_NC_062968.1_prot_XP_047976789.1_1849 and ASA2 and ASA1 and (lcl_NC_062968.1_prot_XP_047976789.1_1849 or lcl_NC_062968.1_prot_XP_047983345.1_894)) or (ASB1 and ASA2 and ASA1 and (lcl_NC_062968.1_prot_XP_047976789.1_1849 or lcl_NC_062968.1_prot_XP_047983345.1_894))
   Rhea 21732, 21733; KEGG R00986; MetaNetX MNXR95843
   Note: GPR curated from Uniprot stating that this enzyme is aheterotetramer, and a phylogenetic tree from an MSA of allgenes from KEGG associated to this reaction to find out whichof the genes not manually curated in Uniprot is an isoform ofwhich manually curated subunit.

13. Chorismate pyruvatemutase (R01715), EC 5.4.99.5
   Chorismate <-> Prephenate  (chloroplast)
   Genes: LOC125219248
   Rhea 13897, 13898; KEGG R01715; MetaNetX MNXR153200

14. L-arogenate:2-oxoglutarate aminotransferase (R01731), EC 2.6.1.57, 2.6.1.78
   Oxaloacetate + Arogenate <-> Aspartate + Prephenate  (chloroplast)
   Genes: AAT
   Rhea 20445, 20446; KEGG R01731; MetaNetX MNXR147400
   Note: Imported from aragem model, gpr from Uniprot